# Leucine Biosynthesis (SMP0395127)

Organism: Vibrio fluvialis 560
Category: Metabolite Pathway / Metabolic
Propagated by homology from SMP0000831

## Description
Leucine biosynthesis involves a five-step conversion process starting with the valine precursor 2-keto-isovalerate interacting with acetyl-CoA and water through a 2-isopropylmalate synthase resulting in Coenzyme A, hydrogen Ion and 2-isopropylmalic acid. The latter compound reacts with isopropylmalate isomerase which dehydrates the compound resulting in a Isopropylmaleate. This compound reacts with water through a isopropylmalate isomerase resulting in 3-isopropylmalate. This compound interacts with a NAD-driven D-malate / 3-isopropylmalate dehydrogenase results in 2-isopropyl-3-oxosuccinate. This compound interacts spontaneously with hydrogen resulting in the release of carbon dioxide and ketoleucine. Ketoleucine interacts in a reversible reaction with L-glutamic acid through a branched-chain amino-acid aminotransferase resulting in Oxoglutaric acid and L-leucine. L-leucine can then be exported outside the cytoplasm through a transporter: L-amino acid efflux transporter. In the final step, ketoleucine can be catalyzed to form L-leucine by branched-chain amino-acid aminotransferase (IlvE) and tyrosine aminotransferase (TryB). L-Glutamic acid can also be transformed into oxoglutaric acid by these two enzymes. Tyrosine aminotransferase can be suppressed by lecuine, and inhibited by 2-keto-isovarlerate and its end product, tyrosine. 2-ketoisocaproate can not be introduced if 2-keto-isovarlerate inhibit TyrB and IlvE is absent.